Porphyrin and chlorophyll metabolism in an organism or community that the file does not name
Subsystem of ModelinRefCondition_mgdg183_6_9_12_c (bgoli/cbmpy-dev), a genome-scale metabolic model of an organism or community that the file does not name. It holds 19 reactions.
The model file names no subsystems; reactions are grouped by the subsystem or pathway that their identifiers have in BiGG, VMH, KEGG or MetaCyc, so a group may be only a fragment of its pathway.

1. precorrin-6A reductase, EC 1.3.1.54
   H+ + NADPH + Precorrin 6A -> NADP+ + Precorrin 6B  (cytosol)

2. precorrin-6Y C5,15-methyltransferase (decarboxylating), EC 2.1.1.132
   2 S-Adenosyl-L-methionine + Precorrin 6B -> 2 H+ + CO2 + 2 S-Adenosyl-L-homocysteine + Precorrin 8  (cytosol)

3. Hydrogenobyrinate  <=> Hydrogenobyrinate a,c diamide
   2 ATP + H2O + 2 L-Glutamine + Reduced ferredoxin + Hydrogenobyrinate -> 2 ADP + H+ + Diphosphate + 2 L-Glutamate + Oxidized ferredoxin + Hydrogenobyrinate a,c diamide  (cytosol)

4. chlorophyll a synthase, EC 2.5.1.62
   H+ + Chlorophyllide a + Phytyl diphosphate -> Diphosphate + Chlorophyll a  (cytosol)

5. precorrin-2 C20-methyltransferase, EC 2.1.1.130
   S-Adenosyl-L-methionine + dihydrosirohydrochlorin -> H+ + S-Adenosyl-L-homocysteine + Precorrin 3 A  (cytosol)

6. Precorrin 3A + Oxygen <=> Precorrin 3B
   H+ + 0.5 O2 + Precorrin 3 A -> Precorrin 3B  (cytosol)

7. precorrin-3B C17-methyltransferase, EC 2.1.1.131
   S-Adenosyl-L-methionine + Precorrin 3B -> 3 H+ + S-Adenosyl-L-homocysteine + Precorrin 4  (cytosol)

8. precorrin-4 C11-methyltransferase, EC 2.1.1.133
   S-Adenosyl-L-methionine + Precorrin 4 -> H+ + S-Adenosyl-L-homocysteine + Precorrin 5  (cytosol)

9. cob(I)yrinic acid a,c-diamide adenosyltransferase, EC 2.5.1.17
   ATP + H+ + Cob(I)yrinate a,c diamide -> Adenosyl cobyrinate diamide + Inorganic triphosphate  (cytosol)

10. uroporphyrinogen decarboxylase (uroporphyrinogen I), EC 4.1.1.37
   4 H+ + Uroporphyrinogen I -> 4 CO2 + Coproporphyrinogen I  (cytosol)

11. Mg-protoporphyrin IX magnesium-lyase, EC 6.6.1.1
   ATP + H2O + Protoporphyrin + magnesium <-> ADP + 3 H+ + Phosphate + Magnesium protoporphyrin  (cytosol)

12. S-adenosyl-L-methionine_magnesium-protoporphyrin-IX O-methyltransferase, EC 2.1.1.11
   S-Adenosyl-L-methionine + Magnesium protoporphyrin -> S-Adenosyl-L-homocysteine + Magnesium protoporphyrin monomethyl ester  (cytosol)

13. magnesium-protoporphyrin-IX 13-monomethyl ester,NADPH_h2o oxidoreductase (hydroxylating)
   H2O + NADP+ + Magnesium protoporphyrin monomethyl ester -> H+ + NADPH + 13(1)-Hydroxy-magnesium-protoporphyrin IX 13-monomethyl ester  (cytosol)

14. magnesium-protoporphyrin-IX 13-monomethyl ester,NADPH_oxygen oxidoreductase (hydroxylating), EC 1.14.13.81
   H+ + O2 + NADPH + 13(1)-Hydroxy-magnesium-protoporphyrin IX 13-monomethyl ester -> 2 H2O + NADP+ + 13(1)-Oxo-magnesium-protoporphyrin IX 13-monomethyl ester  (cytosol)

15. magnesium-protoporphyrin-IX 13-monomethyl ester NADPH_oxygen oxidoreductase (hydroxylating), EC 1.14.13.81
   H+ + O2 + NADPH + 13(1)-Oxo-magnesium-protoporphyrin IX 13-monomethyl ester -> 2 H2O + NADP+ + Divinylprotochlorophyllide  (cytosol)

16. divinyl protochlorophyllide a 8-vinyl-reductase, EC 1.3.1.75
   H+ + NADPH + Divinylprotochlorophyllide -> NADP+ + Protochlorophyllide  (cytosol)

17. magnesium-protoporphyrin-IX 13-monomethyl ester,NADPH
   NADP+ + 13(1)-Oxo-magnesium-protoporphyrin IX 13-monomethyl ester -> H+ + NADPH + Divinylprotochlorophyllide  (cytosol)

18. magnesium-protoporphyrin-IX 13-monomethyl ester,NADPH
   NADP+ + 13(1)-Hydroxy-magnesium-protoporphyrin IX 13-monomethyl ester -> H+ + NADPH + 13(1)-Oxo-magnesium-protoporphyrin IX 13-monomethyl ester  (cytosol)

19. magnesium-protoporphyrin-IX 13-monomethyl ester,NADPH_oxygen oxidoreductase (hydroxylating), EC 1.14.13.81
   H+ + O2 + NADPH + Magnesium protoporphyrin monomethyl ester -> H2O + NADP+ + 13(1)-Hydroxy-magnesium-protoporphyrin IX 13-monomethyl ester  (cytosol)